Pathway: Oxidative phosphorylation - Arthrobacter sp. UKPF54-2
KEGG pathway artu00190
Organism: Arthrobacter sp. UKPF54-2 (Prokaryotes > Bacteria > Actinomycetota > Arthrobacter)
Projected from a reference pathway through KEGG orthologs, so not all of it need apply to this organism.
Only part of this genome's gene assignments is listed here.
Class: Metabolism > Energy metabolism

Reactions
Succinate + Quinone => Fumarate + Hydroquinone. Quinone + Succinate <=> Hydroquinone + Fumarate (R02164, EC 1.3.5.1). Catalysed by succinate dehydrogenase iron-sulfur subunit: E7Y32_01225; succinate dehydrogenase cytochrome b subunit: sdhC (E7Y32_01210).

Other genes on the map
cydB (E7Y32_14950): cytochrome bd ubiquinol oxidase subunit II [K00426; EC 7.1.1.7]
E7Y32_04775: inorganic diphosphatase [K01507; EC 3.6.1.1]
atpB (E7Y32_11165): F-type H+-transporting ATPase subunit a [K02108]
atpE (E7Y32_11170): F-type H+-transporting ATPase subunit c [K02110]
atpD (E7Y32_11195): F-type H+/Na+-transporting ATPase subunit beta [K02112; EC 7.1.2.2, 7.2.2.1]
E7Y32_11180: F0F1 ATP synthase subunit delta [K02113]
E7Y32_13890: protoheme IX farnesyltransferase [K02257; EC 2.5.1.141]
ctaD (E7Y32_13335): cytochrome c oxidase subunit I [K02274; EC 7.1.1.9]
coxB (E7Y32_13330): cytochrome c oxidase subunit II [K02275; EC 7.1.1.9]
E7Y32_13360: Rieske 2Fe-2S domain-containing protein [K03890; EC 7.1.1.8]
ppk2 (E7Y32_12105): polyphosphate kinase [K22468; EC 2.7.4.34]
E7Y32_13340: cytochrome c oxidase subunit 4 [K27109; EC 7.1.1.9]

Modules complete in this genome
Succinate dehydrogenase, prokaryotes (M00149)
Cytochrome bc1 complex respiratory unit (M00151)
Cytochrome c oxidase, prokaryotes (M00155)
F-type ATPase, prokaryotes and chloroplasts (M00157)
